PWY-8148 in Blautia producta
Subsystem of YL58 (AGStecher/OMM12-Resource), a genome-scale metabolic model of Blautia producta. It holds 6 reactions and 1 gene.

- ATP + NAD → H+ + ADP + NADP in the cytosol. ATP:NAD+ 2'-phosphotransferase (EC 2.7.1.23), encoded by QQQ92512_1.
- NAD + GTP → H+ + NADP + GDP in the cytosol. NAD kinase (GTP) (EC 2.7.1.23), encoded by QQQ92512_1.
- NAD + dATP → H+ + NADP + dADP in the cytosol. NAD kinase (dATP) (EC 2.7.1.23), encoded by QQQ92512_1.
- NAD + dGTP → H+ + NADP + dGDP in the cytosol. NAD kinase (dGTP) (EC 2.7.1.23), encoded by QQQ92512_1.
- NAD + dCTP → H+ + NADP + dCDP in the cytosol. NAD kinase (dCTP) (EC 2.7.1.23), encoded by QQQ92512_1.
- NAD + TTP → H+ + NADP + dTDP in the cytosol. NAD kinase (dTTP) (EC 2.7.1.23), encoded by QQQ92512_1.